Carbon fixation pathways in prokaryotes in Thermococcus onnurineus (strain NA1)
Subsystem of Path2Models BMID000000140917, a genome-scale metabolic model of Thermococcus onnurineus (strain NA1). It holds 15 reactions and 35 genes.
The model assigns no subsystems; reactions are grouped by the KEGG pathway of their KEGG reaction, so a group may be only a fragment of its pathway. Arrows are two-way because the pipeline did not curate directions.

- CoA + acetoacetyl-CoA(4-) <-> 2 acetyl-CoA(4-) in the intracellular. Acetyl-CoA:acetyl-CoA C-acetyltransferase (EC 2.3.1.16, 2.3.1.9), encoded by TON_RS06585.
- H(+) + CO(2) + reduced ferredoxin + acetyl-CoA(4-) <-> CoA + oxidized ferredoxin + pyruvate in the intracellular. pyruvate:ferredoxin 2-oxidoreductase (CoA-acetylating) (EC 1.2.7.-, 1.2.7.1), encoded by porD or porA or porB or MetaCyc_GC7X_1521_MONOMER or MetaCyc_GC7X_1526_MONOMER or MetaCyc_GC7X_1527_MONOMER.
- 2 H(+) + CO(2) + 2 reduced ferredoxin + succinyl-CoA(5-) <-> CoA + 2 oxidized ferredoxin + 2-oxoglutarate in the intracellular. 2-oxoglutarate:ferredoxin oxidoreductase (decarboxylating) (EC 1.2.7.3), encoded by TON_RS03010 or TON_RS03015 or TON_RS03020 or TON_RS03025 or TON_RS03030 or TON_RS03035 or TON_RS03040 or TON_RS04405 or TON_RS04410.
- CO(2) + reduced ferredoxin <-> oxidized ferredoxin + H2O + carbon monoxide(1+) in the intracellular. carbon-monoxide,water:ferredoxin oxidoreductase (EC 1.2.7.4), encoded by TON_RS05190 or cooS.
- pyruvate + ATP + bicarbonate <-> H(+) + oxaloacetate + ADP + phosphate in the intracellular. Pyruvate:carbon-dioxide ligase (ADP-forming) (EC 6.4.1.1), encoded by TON_RS04625 or TON_RS00190 or MetaCyc_GC7X_932_MONOMER.
- H(+) + oxaloacetate + phosphate <-> CO(2) + H2O + phosphoenolpyruvate in the intracellular. phosphate:oxaloacetate carboxy-lyase (adding phosphate;phosphoenolpyruvate-forming) (EC 4.1.1.31), encoded by TON_RS01010.
- formate + NADP(+) <-> CO(2) + NADPH in the intracellular. formate:NADP+ oxidoreductase (EC 1.2.1.2, 1.2.1.43), encoded by fdhF or fdhF or fdhF or MetaCyc_GC7X_562_MONOMER or MetaCyc_GC7X_1612_MONOMER.
- H2O + pyruvate + ATP <-> 2 H(+) + AMP + phosphoenolpyruvate + phosphate in the intracellular. ATP:pyruvate,water phosphotransferase (EC 2.7.9.2), encoded by ppsA or pyk or MetaCyc_GC7X_327_MONOMER.
- H(+) + NADH(2-) + oxaloacetate <-> NAD(+) + (S)-malate in the intracellular. (S)-malate:NAD+ oxidoreductase (EC 1.1.1.299, 1.1.1.37, 1.1.1.38), no gene assigned.
- diphosphate(3-) + AMP + acetyl-CoA(4-) <-> CoA + acetate + ATP in the intracellular. Acetate:CoA ligase (AMP-forming) (EC 6.2.1.1), encoded by TON_RS01705 or acs or MetaCyc_GC7X_1031_MONOMER or MetaCyc_GC7X_1351_MONOMER.
- succinyl-CoA(5-) <-> (R)-methylmalonyl-CoA(5-) in the intracellular. (R)-Methylmalonyl-CoA CoA-carbonylmutase (EC 5.4.99.2), encoded by TON_RS05505 or TON_RS05665.
- (R)-methylmalonyl-CoA(5-) <-> (S)-methylmalonyl-CoA(5-) in the intracellular. Methylmalonyl-CoA epimerase (EC 5.1.99.1), encoded by mce.
- (6R)-5,10-methylenetetrahydrofolate + NADP(+) <-> (6R)-5,10-methenyltetrahydrofolate + NADPH in the intracellular. 5,10-methylenetetrahydrofolate:NADP+ oxidoreductase (EC 1.5.1.5), no gene assigned.
- H2O + (6R)-5,10-methenyltetrahydrofolate <-> H(+) + 10-formyltetrahydrofolate(2-) in the intracellular. 5,10-Methenyltetrahydrofolate 5-hydrolase (decyclizing) (EC 3.5.4.9, 6.3.4.3), no gene assigned.
- ATP + formate + (6S)-5,6,7,8-tetrahydrofolate <-> 10-formyltetrahydrofolate(2-) + ADP + phosphate in the intracellular. Formate:tetrahydrofolate ligase (ADP-forming) (EC 3.5.4.9, 6.3.4.3), no gene assigned.

Genes: porD, porA, porB, MetaCyc_GC7X_1521_MONOMER, MetaCyc_GC7X_1526_MONOMER, MetaCyc_GC7X_1527_MONOMER, TON_RS03010, TON_RS03015, TON_RS03020, TON_RS03025, TON_RS03030, TON_RS03035, TON_RS03040, TON_RS04405, TON_RS04410, TON_RS04625, TON_RS00190, MetaCyc_GC7X_932_MONOMER, TON_RS06585, TON_RS05505, TON_RS05665, mce, ppsA, pyk, MetaCyc_GC7X_327_MONOMER, TON_RS05190, cooS, TON_RS01010, TON_RS01705, acs, MetaCyc_GC7X_1031_MONOMER, MetaCyc_GC7X_1351_MONOMER, fdhF, MetaCyc_GC7X_562_MONOMER, MetaCyc_GC7X_1612_MONOMER